Carbon metabolism - Bordetella sp. J329
KEGG pathway boj01200
Organism: Bordetella sp. J329 (Prokaryotes > Bacteria > Betaproteobacteria > Bordetella)
The steps and any description are KEGG's general ones. This genome's genes are matched to them by orthology.
Class: Pathway map

[Citrate cycle (TCA cycle, Krebs cycle) (module M00009, complete in this genome)]
Step 1: Acetyl-CoA + Oxaloacetate <=> Citrate. Citrate + CoA <=> Acetyl-CoA + H2O + Oxaloacetate (R00351, EC 2.3.3.1, 2.3.3.5). Catalysed by citrate synthase: CBF45_10290; 2-methylcitrate synthase: CBF45_13620.
Step 2: Citrate => Isocitrate. Citrate <=> cis-Aconitate + H2O (R01325, EC 4.2.1.3). Catalysed by aconitate hydratase 2 / 2-methylisocitrate dehydratase: CBF45_10345; aconitate hydratase A / 2-methylisocitrate dehydratase: CBF45_05490. Then: Isocitrate <=> cis-Aconitate + H2O (R01900, EC 4.2.1.3). Catalysed by aconitate hydratase 2 / 2-methylisocitrate dehydratase: CBF45_10345; aconitate hydratase A / 2-methylisocitrate dehydratase: CBF45_05490. Alternatively: Citrate <=> Isocitrate (R01324, EC 4.2.1.3). Catalysed by aconitate hydratase 2 / 2-methylisocitrate dehydratase: CBF45_10345; aconitate hydratase A / 2-methylisocitrate dehydratase: CBF45_05490.
Step 3: Isocitrate => 2-Oxoglutarate. Isocitrate + NADP+ <=> Oxalosuccinate + NADPH + H+ (R01899, EC 1.1.1.42). Catalysed by isocitrate dehydrogenase: CBF45_04410, CBF45_13260. Then: Oxalosuccinate <=> 2-Oxoglutarate + CO2 (R00268, EC 1.1.1.42). Catalysed by isocitrate dehydrogenase: CBF45_04410, CBF45_13260. Alternatively: Isocitrate + NADP+ <=> 2-Oxoglutarate + CO2 + NADPH + H+ (R00267, EC 1.1.1.42). Catalysed by isocitrate dehydrogenase: CBF45_04410, CBF45_13260.
Step 4: 2-Oxoglutarate + Enzyme N6-(lipoyl)lysine => [Dihydrolipoyllysine-residue succinyltransferase] S-succinyldihydrolipoyllysine. 2-Oxoglutarate + Thiamin diphosphate <=> 3-Carboxy-1-hydroxypropyl-ThPP + CO2 (R00621, EC 1.2.4.2). Catalysed by 2-oxoglutarate dehydrogenase E1 component: CBF45_11305. Then: 3-Carboxy-1-hydroxypropyl-ThPP + Enzyme N6-(lipoyl)lysine <=> [Dihydrolipoyllysine-residue succinyltransferase] S-succinyldihydrolipoyllysine + Thiamin diphosphate (R03316, EC 1.2.4.2). Catalysed by 2-oxoglutarate dehydrogenase E1 component: CBF45_11305. Alternatively: 2-Oxoglutarate + Enzyme N6-(lipoyl)lysine <=> [Dihydrolipoyllysine-residue succinyltransferase] S-succinyldihydrolipoyllysine + CO2 (R01700, EC 1.2.4.2). Catalysed by 2-oxoglutarate dehydrogenase E1 component: CBF45_11305.
Step 5: [Dihydrolipoyllysine-residue succinyltransferase] S-succinyldihydrolipoyllysine => Succinyl-CoA + Enzyme N6-(dihydrolipoyl)lysine. Succinyl-CoA + Enzyme N6-(dihydrolipoyl)lysine <=> CoA + [Dihydrolipoyllysine-residue succinyltransferase] S-succinyldihydrolipoyllysine (R02570, EC 2.3.1.61). Catalysed by 2-oxoglutarate dehydrogenase E2 component (dihydrolipoamide succinyltransferase): CBF45_11300.
Step 6: Enzyme N6-(dihydrolipoyl)lysine => Enzyme N6-(lipoyl)lysine. Enzyme N6-(dihydrolipoyl)lysine + NAD+ <=> Enzyme N6-(lipoyl)lysine + NADH + H+ (R07618, EC 1.8.1.4). Catalysed by dihydrolipoyl dehydrogenase: CBF45_08670, CBF45_08735, CBF45_11295.
Step 7: Succinyl-CoA <=> Succinate. ATP + Succinate + CoA <=> ADP + Orthophosphate + Succinyl-CoA (R00405, EC 6.2.1.5). Catalysed by succinyl-CoA synthetase alpha subunit: CBF45_05090; succinyl-CoA synthetase beta subunit: CBF45_05085. Alternatively: Succinyl-CoA + Acetate <=> Acetyl-CoA + Succinate (R10343, EC 2.8.3.18). Catalysed by succinyl-CoA:acetate CoA-transferase: CBF45_09430.
Step 8: Succinate <=> Fumarate. Quinone + Succinate <=> Hydroquinone + Fumarate (R02164, EC 1.3.5.1). Catalysed by succinate dehydrogenase flavoprotein subunit: CBF45_10305; succinate dehydrogenase iron-sulfur subunit: sdhB (CBF45_10300); succinate dehydrogenase cytochrome b subunit: CBF45_10315; succinate dehydrogenase membrane anchor subunit: CBF45_10310.
Step 9: Fumarate <=> (S)-Malate. (S)-Malate <=> Fumarate + H2O (R01082, EC 4.2.1.2). Catalysed by fumarate hydratase, class II: CBF45_06015, CBF45_07885.
Step 10: (S)-Malate => Oxaloacetate. (S)-Malate + NAD+ <=> Oxaloacetate + NADH + H+ (R00342, EC 1.1.1.37). Catalysed by malate dehydrogenase: CBF45_10325. Alternatively: (S)-Malate + Quinone <=> Oxaloacetate + Hydroquinone (R00361, EC 1.1.5.4). Catalysed by malate dehydrogenase (quinone): CBF45_05375.

[Methylcitrate cycle (module M00982, complete in this genome)]
Step 1: Oxaloacetate + Propanoyl-CoA <=> 2-Methylcitrate. 2-Methylcitrate + CoA <=> Propanoyl-CoA + Oxaloacetate + H2O (R00931, EC 2.3.3.5). Catalysed by 2-methylcitrate synthase: CBF45_13620.
Step 2: 2-Methylcitrate => 2-Methyl-trans-aconitate. Reaction R11263. No gene is listed for this step.
Step 3: 2-Methyl-trans-aconitate => (Z)-But-2-ene-1,2,3-tricarboxylate. Reaction R11264. No gene is listed for this step.
* Alternative to steps 2-3: 2-Methylcitrate => (Z)-But-2-ene-1,2,3-tricarboxylate. 2-Methylcitrate <=> (Z)-But-2-ene-1,2,3-tricarboxylate + H2O (R04424, EC 4.2.1.79). Catalysed by 2-methylcitrate dehydratase: CBF45_01865, CBF45_13615.
Step 4: (Z)-But-2-ene-1,2,3-tricarboxylate <=> (2S,3R)-3-Hydroxybutane-1,2,3-tricarboxylate. (2S,3R)-3-Hydroxybutane-1,2,3-tricarboxylate <=> (Z)-But-2-ene-1,2,3-tricarboxylate + H2O (R04425, EC 4.2.1.99). Catalysed by aconitate hydratase 2 / 2-methylisocitrate dehydratase: CBF45_10345; aconitate hydratase A / 2-methylisocitrate dehydratase: CBF45_05490.
Step 5: (2S,3R)-3-Hydroxybutane-1,2,3-tricarboxylate <=> Succinate. (2S,3R)-3-Hydroxybutane-1,2,3-tricarboxylate <=> Pyruvate + Succinate (R00409, EC 4.1.3.30). Catalysed by isocitrate/methylisocitrate lyase: CBF45_11315.
Step 6: Succinate <=> Fumarate. Reaction R02164 (CBF45_10305, sdhB, CBF45_10315, CBF45_10310), as in step 8 of module M00009.
Step 7: Fumarate <=> (S)-Malate. Reaction R01082 (CBF45_06015, CBF45_07885), as in step 9 of module M00009.
Step 8: (S)-Malate => Oxaloacetate. Reaction R00342 (CBF45_10325), as in step 10 of module M00009. Alternatively: Reaction R00361 (CBF45_05375), as in step 10 of module M00009.

[Glyoxylate cycle (module M00012, complete in this genome)]
Step 1: Acetyl-CoA + Oxaloacetate <=> Citrate. Reaction R00351 (CBF45_10290, CBF45_13620), as in step 1 of module M00009.
Step 2: Citrate => cis-Aconitate. Reaction R01325 (CBF45_10345, CBF45_05490), as in step 2 of module M00009.
Step 3: cis-Aconitate => Isocitrate. Reaction R01900 (CBF45_10345, CBF45_05490), as in step 2 of module M00009.
Step 4: Isocitrate => Glyoxylate. Isocitrate <=> Succinate + Glyoxylate (R00479, EC 4.1.3.1). Catalysed by isocitrate/methylisocitrate lyase: CBF45_11315.
Step 5: Acetyl-CoA + Glyoxylate => (S)-Malate. (S)-Malate + CoA <=> Acetyl-CoA + H2O + Glyoxylate (R00472, EC 2.3.3.9). Catalysed by malate synthase: CBF45_13295. Alternatively: L-Malyl-CoA <=> Acetyl-CoA + Glyoxylate (R00473). No gene is listed for this reaction. Then: L-Malyl-CoA + H2O <=> (S)-Malate + CoA (R10612, EC 3.1.2.30). Catalysed by (3S)-malyl-CoA thioesterase: CBF45_15340.
Step 6: (S)-Malate <=> Oxaloacetate. Reaction R00342 (CBF45_10325), as in step 10 of module M00009.

[Pentose phosphate pathway, non-oxidative phase, fructose-6P => ribose-5P (module M00007, complete in this genome)]
Step 1: D-Fructose 6-phosphate + D-Glyceraldehyde 3-phosphate <=> D-Erythrose 4-phosphate + D-Xylulose 5-phosphate (R01067, EC 2.2.1.1). Catalysed by transketolase: CBF45_02285.
Step 2: D-Erythrose 4-phosphate + D-Fructose 6-phosphate <=> Sedoheptulose 7-phosphate + D-Glyceraldehyde 3-phosphate. Sedoheptulose 7-phosphate + D-Glyceraldehyde 3-phosphate <=> D-Erythrose 4-phosphate + D-Fructose 6-phosphate (R08575, EC 2.2.1.2). Catalysed by transaldolase: CBF45_11470.
Step 3: Sedoheptulose 7-phosphate + D-Glyceraldehyde 3-phosphate <=> D-Ribose 5-phosphate + D-Xylulose 5-phosphate (R01641, EC 2.2.1.1). Catalysed by transketolase: CBF45_02285.
Step 4: D-Xylulose 5-phosphate <=> D-Ribulose 5-phosphate. D-Ribulose 5-phosphate <=> D-Xylulose 5-phosphate (R01529, EC 5.1.3.1). Catalysed by ribulose-phosphate 3-epimerase: CBF45_15490.
Step 5: D-Ribulose 5-phosphate <=> D-Ribose 5-phosphate. Reaction R01056. No gene is listed for this step.

[Serine biosynthesis, glycerate-3P => serine (module M00020, complete in this genome)]
Step 1: 3-Phospho-D-glycerate => 3-Phosphonooxypyruvate. 3-Phospho-D-glycerate + NAD+ <=> 3-Phosphonooxypyruvate + NADH + H+ (R01513, EC 1.1.1.95). Catalysed by D-3-phosphoglycerate dehydrogenase / 2-oxoglutarate reductase: CBF45_15335.
Step 2: 3-Phosphonooxypyruvate => O-Phospho-L-serine. O-Phospho-L-serine + 2-Oxoglutarate <=> 3-Phosphonooxypyruvate + L-Glutamate (R04173, EC 2.6.1.52). Catalysed by phosphoserine aminotransferase: CBF45_12090, CBF45_14795.
Step 3: O-Phospho-L-serine => L-Serine. O-Phospho-L-serine + H2O <=> L-Serine + Orthophosphate (R00582, EC 3.1.3.3). Catalysed by phosphoserine phosphatase: CBF45_14060.

[Phosphate acetyltransferase-acetate kinase pathway, acetyl-CoA => acetate (module M00579, complete in this genome)]
Step 1: Acetyl-CoA <=> Acetyl phosphate. Acetyl-CoA + Orthophosphate <=> CoA + Acetyl phosphate (R00230, EC 2.3.1.8). Catalysed by phosphate acetyltransferase: CBF45_09775.
Step 2: Acetyl phosphate <=> Acetate. ATP + Acetate <=> ADP + Acetyl phosphate (R00315, EC 2.7.2.1). Catalysed by acetate kinase: CBF45_09770.

[Reductive pentose phosphate cycle (Calvin cycle) (module M00165, partly present)]
Step 1: CO2 + D-Ribulose 1,5-bisphosphate => 3-Phospho-D-glycerate. Reaction R00024. No gene is listed for this step.
Step 2: 3-Phospho-D-glycerate <=> 3-Phospho-D-glyceroyl phosphate. ATP + 3-Phospho-D-glycerate <=> ADP + 3-Phospho-D-glyceroyl phosphate (R01512, EC 2.7.2.3). Catalysed by phosphoglycerate kinase: CBF45_02295.
Step 3: 3-Phospho-D-glyceroyl phosphate <=> D-Glyceraldehyde 3-phosphate. D-Glyceraldehyde 3-phosphate + Orthophosphate + NAD+ <=> 3-Phospho-D-glyceroyl phosphate + NADH + H+ (R01061, EC 1.2.1.12). Catalysed by glyceraldehyde 3-phosphate dehydrogenase (phosphorylating): CBF45_02290.
Step 4: D-Glyceraldehyde 3-phosphate <=> Glycerone phosphate (R01015, EC 5.3.1.1). Catalysed by triosephosphate isomerase (TIM): CBF45_07855.
Step 5: D-Glyceraldehyde 3-phosphate + Glycerone phosphate <=> D-Fructose 1,6-bisphosphate. D-Fructose 1,6-bisphosphate <=> Glycerone phosphate + D-Glyceraldehyde 3-phosphate (R01068, EC 4.1.2.13). Catalysed by fructose-bisphosphate aldolase, class I: CBF45_11985.
Step 6: D-Fructose 1,6-bisphosphate => D-Fructose 6-phosphate. D-Fructose 1,6-bisphosphate + H2O <=> D-Fructose 6-phosphate + Orthophosphate (R00762, EC 3.1.3.11). Catalysed by fructose-1,6-bisphosphatase I: CBF45_04650.
Step 7: D-Fructose 6-phosphate + D-Glyceraldehyde 3-phosphate <=> D-Erythrose 4-phosphate + D-Xylulose 5-phosphate. Reaction R01067 (CBF45_02285), as in step 1 of module M00007.
Step 8: D-Erythrose 4-phosphate + Glycerone phosphate => Sedoheptulose 1,7-bisphosphate. Sedoheptulose 1,7-bisphosphate <=> Glycerone phosphate + D-Erythrose 4-phosphate (R01829, EC 4.1.2.13). Catalysed by fructose-bisphosphate aldolase, class I: CBF45_11985.
Step 9: From the product of step 7: D-Erythrose 4-phosphate + D-Fructose 6-phosphate <=> Sedoheptulose 7-phosphate + D-Glyceraldehyde 3-phosphate. Reaction R08575 (CBF45_11470), as in step 2 of module M00007.
Step 10: From the product of step 8: Sedoheptulose 1,7-bisphosphate => Sedoheptulose 7-phosphate. Reaction R01845. No gene is listed for this step.
Step 11: Sedoheptulose 7-phosphate + D-Glyceraldehyde 3-phosphate <=> D-Ribose 5-phosphate + D-Xylulose 5-phosphate. Reaction R01641 (CBF45_02285), as in step 3 of module M00007.
Step 12: D-Ribose 5-phosphate <=> D-Ribulose 5-phosphate. Reaction R01056. No gene is listed for this step.
Step 13: From the product of step 11: D-Xylulose 5-phosphate <=> D-Ribulose 5-phosphate. Reaction R01529 (CBF45_15490), as in step 4 of module M00007.
Step 14: D-Ribulose 5-phosphate => D-Ribulose 1,5-bisphosphate. Reaction R01523. No gene is listed for this step.

[Glycolysis (Embden-Meyerhof pathway), glucose => pyruvate (module M00001, partly present)]
Step 1: alpha-D-Glucose => alpha-D-Glucose 6-phosphate. Reaction R01786 or R02189 or R09085. No gene is listed for this step.
Step 2: alpha-D-Glucose 6-phosphate <=> D-Fructose 6-phosphate (R13199, EC 5.3.1.9). Catalysed by glucose-6-phosphate isomerase: CBF45_09225.
Step 3: D-Fructose 6-phosphate => D-Fructose 1,6-bisphosphate. Reaction R00756 or R05805. No gene is listed for this step.
Step 4: D-Fructose 1,6-bisphosphate <=> Glycerone phosphate + D-Glyceraldehyde 3-phosphate. Reaction R01068 (CBF45_11985), as in step 5 of module M00165.
Step 5: Glycerone phosphate <=> D-Glyceraldehyde 3-phosphate. Reaction R01015 (CBF45_07855), as in step 4 of module M00165.
Step 6: D-Glyceraldehyde 3-phosphate <=> 3-Phospho-D-glyceroyl phosphate. Reaction R01061 (CBF45_02290), as in step 3 of module M00165.
Step 7: 3-Phospho-D-glyceroyl phosphate <=> 3-Phospho-D-glycerate. Reaction R01512 (CBF45_02295), as in step 2 of module M00165.
Step 8: 3-Phospho-D-glycerate <=> 2-Phospho-D-glycerate. 2-Phospho-D-glycerate <=> 3-Phospho-D-glycerate (R01518, EC 5.4.2.11). Catalysed by 2,3-bisphosphoglycerate-dependent phosphoglycerate mutase: gpmA (CBF45_01050).
Step 9: 2-Phospho-D-glycerate <=> Phosphoenolpyruvate. 2-Phospho-D-glycerate <=> Phosphoenolpyruvate + H2O (R00658, EC 4.2.1.11). Catalysed by enolase 1/2/3: CBF45_13420.
Step 10: Phosphoenolpyruvate => Pyruvate. Reaction R00200. No gene is listed for this step.

[Formaldehyde assimilation, serine pathway (module M00346, partly present)]
Step 1: Glycine => L-Serine. 5,10-Methylenetetrahydrofolate + Glycine + H2O <=> Tetrahydrofolate + L-Serine (R00945, EC 2.1.2.1). Catalysed by glycine hydroxymethyltransferase: glyA (CBF45_00840), glyA (CBF45_14820).
Step 2: L-Serine => Hydroxypyruvate. Reaction R00588. No gene is listed for this step.
Step 3: Hydroxypyruvate => D-Glycerate. Reaction R01388. No gene is listed for this step.
Step 4: D-Glycerate => 2-Phospho-D-glycerate. D-Glycerate + ATP <=> 2-Phospho-D-glycerate + ADP (R08572, EC 2.7.1.165). Catalysed by glycerate 2-kinase: CBF45_15255.
Step 5: 2-Phospho-D-glycerate <=> Phosphoenolpyruvate. Reaction R00658 (CBF45_13420), as in step 9 of module M00001.
Step 6: Phosphoenolpyruvate => Oxaloacetate. Orthophosphate + Oxaloacetate <=> H2O + Phosphoenolpyruvate + CO2 (R00345, EC 4.1.1.31). Catalysed by phosphoenolpyruvate carboxylase: CBF45_08130.
Step 7: Oxaloacetate <=> (S)-Malate. Reaction R00342 (CBF45_10325), as in step 10 of module M00009.
Step 8: (S)-Malate => L-Malyl-CoA. Reaction R01256. No gene is listed for this step.
Step 9: L-Malyl-CoA <=> Glyoxylate. Reaction R00473. No gene is listed for this step.
Step 10: Glyoxylate => Glycine. Reaction R00588. No gene is listed for this step.

[Further reactions]
* Acetyl-CoA => Malonyl-CoA. ATP + Acetyl-CoA + HCO3- <=> ADP + Orthophosphate + Malonyl-CoA (R00742, EC 6.4.1.2). Catalysed by acetyl-CoA carboxylase, biotin carboxylase subunit: CBF45_00735; acetyl-CoA carboxylase carboxyl transferase subunit alpha: CBF45_11790; acetyl-CoA carboxylase carboxyl transferase subunit beta: CBF45_13875; acetyl-CoA carboxylase biotin carboxyl carrier protein: CBF45_00730; acetyl-CoA/propionyl-CoA/long-chain acyl-CoA carboxylase, biotin carboxylase, biotin carboxyl carrier protein: CBF45_04790.
* 3-Hydroxypropionyl-CoA => Propenoyl-CoA. 3-Hydroxypropionyl-CoA <=> Propenoyl-CoA + H2O (R03045, EC 4.2.1.17). Catalysed by 3-hydroxyacyl-CoA dehydrogenase / enoyl-CoA hydratase / 3-hydroxybutyryl-CoA epimerase: CBF45_01910.
* Propanoyl-CoA => (S)-Methylmalonyl-CoA. ATP + Propanoyl-CoA + HCO3- <=> ADP + Orthophosphate + (S)-Methylmalonyl-CoA (R01859, EC 6.4.1.3). Catalysed by acetyl-CoA/propionyl-CoA/long-chain acyl-CoA carboxylase, biotin carboxylase, biotin carboxyl carrier protein: CBF45_04790.
* 3-Methylfumaryl-CoA => (3S)-Citramalyl-CoA. 3-Methylfumaryl-CoA + H2O <=> (3S)-Citramalyl-CoA (R09282, EC 4.2.1.153). Catalysed by 3-methylfumaryl-CoA hydratase: CBF45_05140.
* Crotonoyl-CoA <=> (S)-3-Hydroxybutanoyl-CoA. (S)-3-Hydroxybutanoyl-CoA <=> Crotonoyl-CoA + H2O (R03026, EC 4.2.1.17). Catalysed by 3-hydroxyacyl-CoA dehydrogenase / enoyl-CoA hydratase / 3-hydroxybutyryl-CoA epimerase: CBF45_01910.
* (S)-3-Hydroxybutanoyl-CoA <=> Acetoacetyl-CoA. (S)-3-Hydroxybutanoyl-CoA + NAD+ <=> Acetoacetyl-CoA + NADH + H+ (R01975, EC 1.1.1.35). Catalysed by 3-hydroxyacyl-CoA dehydrogenase / enoyl-CoA hydratase / 3-hydroxybutyryl-CoA epimerase: CBF45_01910; 3-hydroxyacyl-CoA dehydrogenase: CBF45_01920, CBF45_03450, CBF45_11860, CBF45_13510.
* Acetoacetyl-CoA <=> Acetyl-CoA. 2 Acetyl-CoA <=> CoA + Acetoacetyl-CoA (R00238, EC 2.3.1.9). Catalysed by acetyl-CoA C-acetyltransferase: CBF45_01905, CBF45_03320, CBF45_09840.
* Pyruvate => Phosphoenolpyruvate. ATP + Pyruvate + H2O <=> AMP + Phosphoenolpyruvate + Orthophosphate (R00199, EC 2.7.9.2). Catalysed by pyruvate, water dikinase: CBF45_08510.
* Acetoacetyl-CoA <=> (R)-3-Hydroxybutanoyl-CoA. (R)-3-Hydroxybutanoyl-CoA + NADP+ <=> Acetoacetyl-CoA + NADPH + H+ (R01977, EC 1.1.1.36). Catalysed by acetoacetyl-CoA reductase: CBF45_09780, CBF45_11225.
* Hydrogen peroxide => Oxygen. 2 Hydrogen peroxide <=> Oxygen + 2 H2O (R00009, EC 1.11.1.6). Catalysed by catalase: CBF45_08785.
* Glycine => Ammonia. Glycine + Tetrahydrofolate + NAD+ <=> 5,10-Methylenetetrahydrofolate + Ammonia + CO2 + NADH + H+ (R01221, EC 1.4.1.27). Catalysed by dihydrolipoyl dehydrogenase: CBF45_08670, CBF45_08735, CBF45_11295; glycine cleavage system H protein: CBF45_14560.
* (S)-Malate <=> Pyruvate. (S)-Malate + NAD+ <=> Pyruvate + CO2 + NADH + H+ (R00214, EC 1.1.1.38). Catalysed by malate dehydrogenase (oxaloacetate-decarboxylating): CBF45_07890.
* Acetate => Acetyl-CoA. ATP + Acetate + CoA <=> AMP + Diphosphate + Acetyl-CoA (R00235, EC 6.2.1.1). Catalysed by acetyl-CoA synthetase: CBF45_01590, CBF45_13370.
* 10-Formyltetrahydrofolate => 5,10-Methenyltetrahydrofolate. 5,10-Methenyltetrahydrofolate + H2O <=> 10-Formyltetrahydrofolate + H+ (R01655, EC 3.5.4.9). Catalysed by methylenetetrahydrofolate dehydrogenase (NADP+) / methenyltetrahydrofolate cyclohydrolase: CBF45_08695.
* 5,10-Methenyltetrahydrofolate => 5,10-Methylenetetrahydrofolate. 5,10-Methylenetetrahydrofolate + NADP+ <=> 5,10-Methenyltetrahydrofolate + NADPH (R01220, EC 1.5.1.5). Catalysed by methylenetetrahydrofolate dehydrogenase (NADP+) / methenyltetrahydrofolate cyclohydrolase: CBF45_08695.
* 5,10-Methylenetetrahydrofolate => 5-Methyltetrahydrofolate. 5-Methyltetrahydrofolate + NAD+ <=> 5,10-Methylenetetrahydrofolate + NADH + H+ (R07168, EC 1.5.1.54). Catalysed by methylenetetrahydrofolate reductase (NADH): CBF45_15640, CBF45_17085.
* 3-Oxopropanoate => Acetyl-CoA. 3-Oxopropanoate + CoA + NAD+ <=> Acetyl-CoA + CO2 + NADH + H+ (R00705, EC 1.2.1.18, 1.2.1.27). Catalysed by malonate-semialdehyde dehydrogenase (acetylating) / methylmalonate-semialdehyde dehydrogenase: CBF45_10410, CBF45_14765.
* 3-Oxopropanoate => Acetyl-CoA. 3-Oxopropanoate + CoA + NADP+ <=> Acetyl-CoA + CO2 + NADPH + H+ (R00706, EC 1.2.1.18). Catalysed by malonate-semialdehyde dehydrogenase (acetylating) / methylmalonate-semialdehyde dehydrogenase: CBF45_10410, CBF45_14765.
* (S)-Malate <=> Pyruvate + CO2. (S)-Malate + NADP+ <=> Pyruvate + CO2 + NADPH + H+ (R00216, EC 1.1.1.40). Catalysed by malate dehydrogenase (oxaloacetate-decarboxylating)(NADP+): CBF45_05470, CBF45_11310, CBF45_14380.
* Dihydrolipoylprotein => Lipoylprotein. Dihydrolipoylprotein + NAD+ <=> Lipoylprotein + NADH + H+ (R03815, EC 1.8.1.4). Catalysed by dihydrolipoyl dehydrogenase: CBF45_08670, CBF45_08735, CBF45_11295.
* L-Serine => O-Acetyl-L-serine. L-Serine + Acetyl-CoA <=> O-Acetyl-L-serine + CoA (R00586, EC 2.3.1.30). Catalysed by serine O-acetyltransferase: CBF45_08355.
* D-Ribose 5-phosphate <=> 5-Phospho-alpha-D-ribose 1-diphosphate. ATP + D-Ribose 5-phosphate <=> AMP + 5-Phospho-alpha-D-ribose 1-diphosphate (R01049, EC 2.7.6.1). Catalysed by ribose-phosphate pyrophosphokinase: CBF45_02750.
* 2-Oxoglutarate <=> L-Glutamate. L-Glutamate + NADP+ + H2O <=> 2-Oxoglutarate + Ammonia + NADPH + H+ (R00248, EC 1.4.1.3). Catalysed by glutamate dehydrogenase (NAD(P)+): CBF45_08590.
* Pyruvate => Acetyl-CoA. Pyruvate + CoA + NAD+ <=> Acetyl-CoA + CO2 + NADH + H+ (R00209, EC 1.2.1.104). Catalysed by pyruvate dehydrogenase E1 component: CBF45_08680, CBF45_10940; dihydrolipoyl dehydrogenase: CBF45_08670, CBF45_08735, CBF45_11295.
* (S)-3-Hydroxybutanoyl-CoA <=> Acetoacetyl-CoA. (S)-3-Hydroxybutanoyl-CoA + NADP+ <=> Acetoacetyl-CoA + NADPH + H+ (R01976, EC 1.1.1.157). Catalysed by 3-hydroxybutyryl-CoA dehydrogenase: CBF45_10195.
* 2-Oxoglutarate => Succinyl-CoA. 2-Oxoglutarate + CoA + NAD+ <=> Succinyl-CoA + CO2 + NADH + H+ (R08549, EC 1.2.1.105). Catalysed by 2-oxoglutarate dehydrogenase E1 component: CBF45_11305; dihydrolipoyl dehydrogenase: CBF45_08670, CBF45_08735, CBF45_11295; 2-oxoglutarate dehydrogenase E2 component (dihydrolipoamide succinyltransferase): CBF45_11300.
* alpha-D-Glucose 6-phosphate <=> beta-D-Fructose 6-phosphate (R02740, EC 5.3.1.9). Catalysed by glucose-6-phosphate isomerase: CBF45_09225.
* L-Serine => Ammonia + Pyruvate. L-Serine <=> Pyruvate + Ammonia (R00220, EC 4.3.1.17, 4.3.1.19). Catalysed by threonine dehydratase: CBF45_15250; L-serine/L-threonine ammonia-lyase: CBF45_10520.
* Formaldehyde => Formate. S-Formylglutathione + H2O <=> Formate + Glutathione (R00527, EC 3.1.2.12). Catalysed by S-formylglutathione hydrolase: CBF45_11145.
* Formaldehyde => Formate. S-(Hydroxymethyl)glutathione + NAD+ <=> S-Formylglutathione + NADH + H+ (R06983, EC 1.1.1.284). Catalysed by S-(hydroxymethyl)glutathione dehydrogenase / alcohol dehydrogenase: CBF45_01815.
* Links beta-D-Glucose and D-Glucono-1,5-lactone. beta-D-Glucose + NAD+ <=> D-Glucono-1,5-lactone + NADH + H+ (R01520, EC 1.1.1.47). Catalysed by glucose 1-dehydrogenase: CBF45_02215.
* Links beta-D-Glucose and D-Glucono-1,5-lactone. beta-D-Glucose + NADP+ <=> D-Glucono-1,5-lactone + NADPH + H+ (R01521, EC 1.1.1.47). Catalysed by glucose 1-dehydrogenase: CBF45_02215.

[Modules complete in this genome]
* Serine biosynthesis, glycerate-3P => serine (M00020)
* Citrate cycle, first carbon oxidation, oxaloacetate => 2-oxoglutarate (M00010)
* Citrate cycle, second carbon oxidation, 2-oxoglutarate => oxaloacetate (M00011)
* Glyoxylate cycle (M00012)
* PRPP biosynthesis, ribose-5P => PRPP (M00005)
* Pentose phosphate pathway, non-oxidative phase, fructose-6P => ribose-5P (M00007)
* Citrate cycle (TCA cycle, Krebs cycle) (M00009)
* Phosphate acetyltransferase-acetate kinase pathway, acetyl-CoA => acetate (M00579)
* CAM (Crassulacean acid metabolism), dark (M00168)
* Methylcitrate cycle (M00982)
